One subsystem of AGORA 1.03 Parabacteroides goldsteinii dnLKV18, a genome-scale metabolic model of Parabacteroides goldsteinii dnLKV18: 21 reactions and 9 genes.

1. 1,4-dihydroxy-2-naphthoyl-CoA synthase
   H+ + O-Succinylbenzoyl-CoA -> 1,4-Dihydroxy-2-naphthoyl-CoA + H2O  (cytosol)
   Genes: 1235789.3.peg.1099

2. Hydroxybenzoate octaprenyltransferase, EC 2.5.1.39
   4-hydroxybenzoate + all-trans-Octaprenyl diphosphate -> 3-Octaprenyl-4-hydroxybenzoate + Diphosphate  (cytosol)
   Genes: unknown gene

3. Octaprenyl-hydroxybenzoate decarboxylase, EC 4.1.1.98
   3-Octaprenyl-4-hydroxybenzoate + H+ -> 2-Octaprenylphenol + CO2  (cytosol)
   Genes: unknown gene

4. 2-Octaprenylphenol hydroxylase (anaerobic)
   2-Octaprenylphenol + 2 ATP + 3 H2O + NAD+ -> 2-Octaprenyl-6-hydroxyphenol + 2 ADP + 3 H+ + NADH + 2 phosphate  (cytosol)

5. 2-octaprenyl-6-hydroxyphenol methylase, EC 2.1.1.222
   2-Octaprenyl-6-hydroxyphenol + S-Adenosyl-L-methionine -> 2-Octaprenyl-6-methoxyphenol + S-Adenosyl-L-homocysteine + H+  (cytosol)
   Genes: unknown gene

6. 2-octaprenyl-6-methoxyphenol hydroxylase (anaerobic)
   2-Octaprenyl-6-methoxyphenol + 2 ATP + 3 H2O + NAD+ -> 2-Octaprenyl-6-methoxy-1,4-benzoquinol + 2 ADP + 3 H+ + NADH + 2 phosphate  (cytosol)

7. 2-Octaprenyl-6-methoxy-benzoquinol methylase, EC 2.1.1.201
   2-Octaprenyl-6-methoxy-1,4-benzoquinol + S-Adenosyl-L-methionine -> 2-Octaprenyl-3-methyl-6-methoxy- 1,4-benzoquinol + S-Adenosyl-L-homocysteine + H+  (cytosol)
   Genes: 1235789.3.peg.5427

8. 2-Octaprenyl-3-methyl-6-methoxy-1,4-benzoquinol hydroxylase (anaerobic)
   2-Octaprenyl-3-methyl-6-methoxy- 1,4-benzoquinol + 2 ATP + 3 H2O + NAD+ -> 2-Octaprenyl-3-methyl-5-hydroxy-6-methoxy-1,4-benzoquinol + 2 ADP + 3 H+ + NADH + 2 phosphate  (cytosol)

9. 3-Dimethylubiquinonol 3-methyltransferase, EC 2.1.1.64
   2-Octaprenyl-3-methyl-5-hydroxy-6-methoxy-1,4-benzoquinol + S-Adenosyl-L-methionine -> S-Adenosyl-L-homocysteine + H+ + Ubiquinol-8  (cytosol)

10. S-adenosylmethione:2-demthylmenaquinone methyltransferase (menaquinone 7), reversed
   S-Adenosyl-L-homocysteine + H+ + Menaquinone 7 -> 2-Demethylmenaquinone 7 + S-Adenosyl-L-methionine  (cytosol)
   Genes: unknown gene

11. 1,4-dihydroxy-2-naphthoate polyprenyltransferase
   2-Demethylmenaquinone 7 + CO2 + NADH + Diphosphate -> 1,4-Dihydroxy-2-naphthoate + all-trans-Heptaprenyl diphosphate + NAD+  (cytosol)
   Genes: unknown gene

12. 1,4-dihydroxy-2-naphthoate octaprenyltransferase (EC 2.5.1.74)
   1,4-Dihydroxy-2-naphthoate + Phytyl diphosphate <-> CO2 + Demethylphylloquinone + H+ + Diphosphate  (cytosol)
   Genes: g.31352.CDS.2404

13. 2-heptaprenyl-1,4-naphthoquinone methyltransferase (EC 2.1.1.163)
   S-Adenosyl-L-methionine + Demethylphylloquinone <-> S-Adenosyl-L-homocysteine + H+ + phylloquinone  (cytosol)
   Genes: g.31352.CDS.5627 or g.31352.CDS.5627

14. S-adenosylmethione:2-demthylmenaquinone methyltransferase (menaquinone 8)
   2-Demethylmenaquinone 8 + S-Adenosyl-L-methionine <-> S-Adenosyl-L-homocysteine + H+ + Menaquinone 8  (cytosol)
   Genes: g.31352.CDS.5627

15. 1,4-dihydroxy-2-naphthoate octaprenyltransferase
   1,4-Dihydroxy-2-naphthoate + all-trans-Octaprenyl diphosphate -> 2-Demethylmenaquinone 8 + CO2 + H+ + Diphosphate  (cytosol)
   Genes: 1235789.3.peg.2108

16. 1,4-dihydroxy-2-naphthoate octaprenyltransferase, EC 2.5.1.74
   1,4-Dihydroxy-2-naphthoate + H+ + all-trans-Octaprenyl diphosphate -> 2-Demethylmenaquinol 8 + CO2 + Diphosphate  (cytosol)
   Genes: g.31352.CDS.2404

17. S-adenosylmethione:2-demthylmenaquinole methyltransferase (menaquinone 8), EC 2.1.1.163
   2-Demethylmenaquinol 8 + S-Adenosyl-L-methionine -> S-Adenosyl-L-homocysteine + H+ + Menaquinol 8  (cytosol)
   Genes: 1235789.3.peg.5427

18. isochorismate synthase, EC 5.4.4.2
   chorismate <-> Isochorismate  (cytosol)
   Genes: 1235789.3.peg.1097

19. 2-succinyl-5-enolpyruvyl-6-hydroxy-3-cyclohexene-1-carboxylic-acid synthase
   2-Oxoglutarate + H+ + Isochorismate -> 2-Succinyl-5-enolpyruvyl-6-hydroxy-3-cyclohexene-1-carboxylate + CO2  (cytosol)
   Genes: 1235789.3.peg.1098

20. naphthoate synthase, EC 4.1.3.36
   O-Succinylbenzoyl-CoA -> CoA + 1,4-Dihydroxy-2-naphthoate  (cytosol)
   Genes: g.31352.CDS.1302

21. O-succinylbenzoate-CoA synthase, EC 4.2.1.113
   2-Succinyl-6-hydroxy-2,4-cyclohexadiene-1-carboxylate -> H2O + o-Succinylbenzoate  (cytosol)
   Genes: 1235789.3.peg.1101

Subsystem: Ubiquinone and other terpenoid-quinone biosynthesis